One subsystem of Path2Models BMID000000142131, a genome-scale metabolic model of Spirochaeta thermophila (strain ATCC 700085 / DSM 6578 / Z-1203): 4 reactions and 6 genes.
The model assigns no subsystems; reactions are grouped by the KEGG pathway of their KEGG reaction, so a group may be only a fragment of its pathway. Arrows are two-way because the pipeline did not curate directions.

- H(+) + UDP + 3-D-Glucosyl-1,2-diacylglycerol <=> UDP-D-glucose(2-) + 1,2-diacyl-sn-glycerol in the intracellular. UDPglucose:1,2-diacylglycerol 3-D-glucosyltransferase (EC 2.4.1.157), encoded by Spith_0410. KEGG R02689.
- a 1,2-diacylglycerol-3-phosphate + CoA <=> 1-acyl-sn-glycerol 3-phosphate + acyl-CoA in the intracellular. acyl-CoA:1-acyl-sn-glycerol-3-phosphate 2-O-acyltransferase (EC 2.3.1.51), encoded by Spith_1835. KEGG R02241.
- CoA + 1-acyl-sn-glycerol 3-phosphate <=> acyl-CoA + sn-glycerol 3-phosphate(2-) in the intracellular. acyl-CoA:sn-glycerol-3-phosphate 1-O-acyltransferase (EC 2.3.1.15), encoded by Spith_0259. KEGG R00851.
- 3-[alpha-D-galactosyl-(1->6)-beta-D-galactosyl]-1,2-diacyl-sn-glycerol + H2O <=> D-galactopyranose + 1,2-diacyl-3-beta-D-galactosyl-sn-glycerol in the intracellular. Digalactosyl-diacylglycerol galactohydrolase (EC 3.2.1.22), encoded by Spith_0361 or Spith_1353 or Spith_1536. KEGG R04470.

Genes: Spith_0410, Spith_1835, Spith_0259, Spith_0361, Spith_1353, Spith_1536

Subsystem: Glycerolipid metabolism